A KEGG organism pathway
Organism: Sclerotinia sclerotiorum (Eukaryotes > Fungi > Ascomycetes > Leotiomycetes) (part 2 of 3)
Derived from the reference map by orthology, which does not show that the pathway is active here.

Reaction sequence 19:
2) Geranyl diphosphate + Isopentenyl diphosphate <=> trans,trans-Farnesyl diphosphate. Geranyl diphosphate + Isopentenyl diphosphate <=> Diphosphate + trans,trans-Farnesyl diphosphate (R02003, EC 2.5.1.10). Catalysed by farnesyl diphosphate synthase: SS1G_07659; geranylgeranyl diphosphate synthase, type III: SS1G_10113.
3) trans,trans-Farnesyl diphosphate + Isopentenyl diphosphate <=> Geranylgeranyl diphosphate. trans,trans-Farnesyl diphosphate + Isopentenyl diphosphate <=> Diphosphate + Geranylgeranyl diphosphate (R02061, EC 2.5.1.29). Catalysed by geranylgeranyl diphosphate synthase, type III: SS1G_10113.

Reaction sequence 20 (genes listed for only part of it):
1) Lycopene <=> 3,4-Dehydrolycopene. Lycopene + Reduced acceptor + Oxygen <=> 3,4-Dehydrolycopene + Acceptor + H2O (R07518, EC 1.3.99.30). Catalysed by phytoene desaturase (3,4-didehydrolycopene-forming): SS1G_04340.
2) 3,4-Dehydrolycopene <=> Torulene (R10508, EC 5.5.1.19). Catalysed by 15-cis-phytoene synthase / lycopene beta-cyclase: SS1G_04341.
3) Torulene <=> 4'-Apo-beta,psi-caroten-4'-al. Reaction R09782. No gene is listed for this step.
4) 4'-Apo-beta,psi-caroten-4'-al <=> Neurosporaxanthin. 4'-Apo-beta,psi-caroten-4'-al + NAD+ + H2O <=> Neurosporaxanthin + NADH + H+ (R09783, EC 1.2.1.82). Catalysed by beta-apo-4'-carotenal oxygenase: SS1G_10799.

Reaction sequence 21 (genes listed for only part of it):
1) 3-Methyl-2-oxobutanoic acid + Acetyl-CoA <=> alpha-Isopropylmalate. alpha-Isopropylmalate + CoA <=> Acetyl-CoA + 3-Methyl-2-oxobutanoic acid + H2O (R01213, EC 2.3.3.13). Catalysed by 2-isopropylmalate synthase: SS1G_14205.
2) alpha-Isopropylmalate <=> (2R,3S)-3-Isopropylmalate. Reaction R03968 then R04001. No gene is listed for this step.
3) (2R,3S)-3-Isopropylmalate => 4-Methyl-2-oxopentanoate. (2R,3S)-3-Isopropylmalate + NAD+ <=> (2S)-2-Isopropyl-3-oxosuccinate + NADH + H+ (R04426, EC 1.1.1.85). Catalysed by 3-isopropylmalate dehydrogenase: SS1G_07102. Then: 4-Methyl-2-oxopentanoate + CO2 <=> (2S)-2-Isopropyl-3-oxosuccinate (R01652). Non-enzymatic.

Further reactions:
* Cycloartenol <=> 24-Methylidenecycloartanol. Cycloartenol + S-Adenosyl-L-methionine <=> 24-Methylidenecycloartanol + S-Adenosyl-L-homocysteine (R07481, EC 2.1.1.41). Catalysed by sterol 24-C-methyltransferase: SS1G_03467, SS1G_03686.
* Obtusifoliol <=> 4alpha-Methyl-5alpha-ergosta-8,14,24(28)-trien-3beta-ol. Obtusifoliol + 3 [Reduced NADPH---hemoprotein reductase] + 3 Oxygen <=> 4alpha-Methyl-5alpha-ergosta-8,14,24(28)-trien-3beta-ol + Formate + 3 [Oxidized NADPH---hemoprotein reductase] + 4 H2O (R05731, EC 1.14.14.154). Catalysed by sterol 14alpha-demethylase: SS1G_04805.
* 4alpha-Methyl-5alpha-ergosta-8,14,24(28)-trien-3beta-ol <=> 4alpha-Methylfecosterol. 4alpha-Methyl-5alpha-ergosta-8,14,24(28)-trien-3beta-ol + NADPH + H+ <=> 4alpha-Methylfecosterol + NADP+ (R07483, EC 1.3.1.70). Catalysed by Delta14-sterol reductase: SS1G_07099.
* 4alpha-Methylfecosterol <=> 24-Methylenelophenol (R07484, EC 5.3.3.5). Catalysed by cholestenol Delta-isomerase: SS1G_06945, SS1G_07733.
* Delta7-Avenasterol <=> 5-Dehydroavenasterol. Delta7-Avenasterol + 2 Ferrocytochrome b5 + Oxygen + 2 H+ <=> 5-Dehydroavenasterol + 2 Ferricytochrome b5 + 2 H2O (R07486, EC 1.14.19.20). Catalysed by Delta7-sterol 5-desaturase: SS1G_08964.
* 5-Dehydroavenasterol <=> Isofucosterol (R07487, EC 1.3.1.21). Catalysed by 7-dehydrocholesterol reductase: SS1G_02725.
* Isofucosterol <=> beta-Sitosterol. Isofucosterol + NADPH + H+ <=> beta-Sitosterol + NADP+ (R07488, EC 1.3.1.-). Catalysed by Delta24-sterol reductase: SS1G_02891, SS1G_11755.
* 5-Dehydroepisterol <=> 24-Methylenecholesterol (R07492, EC 1.3.1.21). Catalysed by 7-dehydrocholesterol reductase: SS1G_02725.
* 24-Methylenecholesterol <=> Campesterol. 24-Methylenecholesterol + NADPH + H+ <=> Campesterol + NADP+ (R07493, EC 1.3.1.-). Catalysed by Delta24-sterol reductase: SS1G_02891, SS1G_11755.
* 1'-Hydroxyversicolorone <=> Versiconal hemiacetal acetate. 1'-Hydroxyversicolorone + NADPH + H+ + Oxygen <=> Versiconal hemiacetal acetate + NADP+ + H2O (R10477). Catalysed by hydroxyversicolorone monooxygenase: SS1G_05124.
* Versiconal hemiacetal acetate <=> Versiconal. Versiconal hemiacetal acetate + H2O <=> Versiconal + Acetate (R10401, EC 3.1.1.94). Catalysed by versiconal hemiacetal acetate esterase: SS1G_01703.
* OPC8-CoA <=> trans-2-Enoyl-OPC8-CoA. OPC8-CoA + FAD <=> trans-2-Enoyl-OPC8-CoA + FADH2 (R07888, EC 1.3.3.6). Catalysed by acyl-CoA oxidase: SS1G_10238.
* 3-Oxo-OPC8-CoA <=> OPC6-CoA. OPC6-CoA + Acetyl-CoA <=> CoA + 3-Oxo-OPC8-CoA (R07891, EC 2.3.1.16). Catalysed by acetyl-CoA acyltransferase 1: SS1G_00464, SS1G_04381, SS1G_08207.
* OPC6-CoA <=> trans-2-Enoyl-OPC6-CoA. OPC6-CoA + FAD <=> trans-2-Enoyl-OPC6-CoA + FADH2 (R07892, EC 1.3.3.6). Catalysed by acyl-CoA oxidase: SS1G_10238.
* 3-Oxo-OPC6-CoA <=> OPC4-CoA. OPC4-CoA + Acetyl-CoA <=> CoA + 3-Oxo-OPC6-CoA (R07895, EC 2.3.1.16). Catalysed by acetyl-CoA acyltransferase 1: SS1G_00464, SS1G_04381, SS1G_08207.
* OPC4-CoA <=> trans-2-Enoyl-OPC4-CoA. OPC4-CoA + FAD <=> trans-2-Enoyl-OPC4-CoA + FADH2 (R07896, EC 1.3.3.6). Catalysed by acyl-CoA oxidase: SS1G_10238.
* 3-Oxo-OPC4-CoA <=> (+)-7-Isojasmonic acid CoA. (+)-7-Isojasmonic acid CoA + Acetyl-CoA <=> CoA + 3-Oxo-OPC4-CoA (R07899, EC 2.3.1.16). Catalysed by acetyl-CoA acyltransferase 1: SS1G_00464, SS1G_04381, SS1G_08207.
* 4-Coumarate <=> p-Coumaroyl-CoA. ATP + 4-Coumarate + CoA <=> AMP + Diphosphate + p-Coumaroyl-CoA (R01616, EC 6.2.1.12). Catalysed by 4-coumarate--CoA ligase: SS1G_09295, SS1G_12801.
* L-Glutamate <=> L-Glutamyl-tRNA(Glu). tRNA(Glu) + L-Glutamate + ATP <=> L-Glutamyl-tRNA(Glu) + Diphosphate + AMP (R05578, EC 6.1.1.17). Catalysed by glutamyl-tRNA synthetase: SS1G_03349, SS1G_03799.
* 4-Hydroxybenzoate + all-trans-Polyprenyl diphosphate <=> 4-Hydroxy-3-polyprenylbenzoate. all-trans-Polyprenyl diphosphate + 4-Hydroxybenzoate <=> 4-Hydroxy-3-polyprenylbenzoate + Diphosphate (R05000, EC 2.5.1.39). Catalysed by 4-hydroxybenzoate polyprenyltransferase: SS1G_06055, SS1G_09724, SS1G_10405.
* 2-Methoxy-6-all-trans-polyprenyl-1,4-benzoquinol <=> 5-Methoxy-2-methyl-3-(all-trans-polyprenyl)benzene-1,4-diol. S-Adenosyl-L-methionine + 2-Methoxy-6-all-trans-polyprenyl-1,4-benzoquinol <=> S-Adenosyl-L-homocysteine + 5-Methoxy-2-methyl-3-(all-trans-polyprenyl)benzene-1,4-diol (R09737, EC 2.1.1.201). Catalysed by 2-methoxy-6-polyprenyl-1,4-benzoquinol methylase: SS1G_02217.
* D-Fructose 6-phosphate <=> D-Mannose 6-phosphate. D-Mannose 6-phosphate <=> D-Fructose 6-phosphate (R00772, EC 5.3.1.8). Catalysed by mannose-6-phosphate isomerase: SS1G_01063, SS1G_10384.
* D-Mannose 6-phosphate <=> D-Mannose 1-phosphate (R01818, EC 5.4.2.8). Catalysed by phosphomannomutase: SS1G_04518.
* D-Mannose 1-phosphate <=> GDP-mannose. GTP + D-Mannose 1-phosphate <=> Diphosphate + GDP-mannose (R00885, EC 2.7.7.13). Catalysed by mannose-1-phosphate guanylyltransferase: SS1G_00164, SS1G_13453.
* L-Methionine <=> S-Adenosyl-L-methionine. Orthophosphate + Diphosphate + S-Adenosyl-L-methionine <=> ATP + L-Methionine + H2O (R00177, EC 2.5.1.6). Catalysed by S-adenosylmethionine synthetase: SS1G_07654.
* L-Tryptophan <=> Tryptamine. L-Tryptophan <=> Tryptamine + CO2 (R00685, EC 4.1.1.105, 4.1.1.28). Catalysed by aromatic-L-amino-acid/L-tryptophan decarboxylase: SS1G_02607.
* Amylose <=> Starch (R02110, EC 2.4.1.18). Catalysed by 1,4-alpha-glucan branching enzyme: SS1G_07794.
* Lycopene <=> gamma-Carotene (R05341, EC 5.5.1.19). Catalysed by 15-cis-phytoene synthase / lycopene beta-cyclase: SS1G_04341.
* gamma-Carotene <=> beta-Carotene (R03824, EC 5.5.1.19). Catalysed by 15-cis-phytoene synthase / lycopene beta-cyclase: SS1G_04341.
* L-Arogenate <=> L-Phenylalanine. L-Arogenate <=> L-Phenylalanine + H2O + CO2 (R00691, EC 4.2.1.51). Catalysed by prephenate dehydratase: SS1G_00612.
* O-Acetyl-L-serine + Hydrogen sulfide <=> L-Cysteine. O-Acetyl-L-serine + Hydrogen sulfide <=> L-Cysteine + Acetate (R00897, EC 2.5.1.47). Catalysed by cysteine synthase: SS1G_06189, SS1G_07694; O-acetylhomoserine/O-acetylserine sulfhydrylase: SS1G_03734.
* 3-Dehydroshikimate <=> 3,4-Dihydroxybenzoate. 3-Dehydroshikimate <=> 3,4-Dihydroxybenzoate + H2O (R01627, EC 4.2.1.118). Catalysed by 3-dehydroshikimate dehydratase: SS1G_09183.
* 24-Methylenecholesterol <=> 24-epi-Campesterol. 24-Methylenecholesterol + NADPH + H+ <=> 24-epi-Campesterol + NADP+ (R11096, EC 1.3.1.-). Catalysed by Delta24-sterol reductase: SS1G_02891, SS1G_11755.
* trans,trans-Farnesyl diphosphate <=> ditrans,polycis-Polyprenyl diphosphate. trans,trans-Farnesyl diphosphate + n Isopentenyl diphosphate <=> ditrans,polycis-Polyprenyl diphosphate + n Diphosphate (R05556, EC 2.5.1.87). Catalysed by ditrans,polycis-polyprenyl diphosphate synthase: SS1G_06102.
* trans,trans-Farnesyl diphosphate <=> all-trans-Hexaprenyl diphosphate. trans,trans-Farnesyl diphosphate + 3 Isopentenyl diphosphate <=> all-trans-Hexaprenyl diphosphate + 3 Diphosphate (R09245, EC 2.5.1.83). Catalysed by hexaprenyl diphosphate synthase: SS1G_11088.
* trans,trans-Farnesyl diphosphate <=> S-Farnesyl protein. trans,trans-Farnesyl diphosphate + Protein-cysteine <=> S-Farnesyl protein + Diphosphate (R09844, EC 2.5.1.58). Catalysed by protein farnesyltransferase subunit beta: SS1G_00169; protein farnesyltransferase/geranylgeranyltransferase type-1 subunit alpha: SS1G_06080.
* S-Farnesyl protein <=> Protein C-terminal S-farnesyl-L-cysteine. S-Farnesyl protein + H2O <=> Protein C-terminal S-farnesyl-L-cysteine + Peptide (R09845, EC 3.4.24.84). Catalysed by STE24 endopeptidase: SS1G_06094; intramembrane prenyl-peptidase: SS1G_00428.
* Farnesylcysteine <=> 2-trans,6-trans-Farnesal. Farnesylcysteine + Oxygen + H2O <=> 2-trans,6-trans-Farnesal + L-Cysteine + Hydrogen peroxide (R09562, EC 1.8.3.5, 1.8.3.6). Catalysed by prenylcysteine oxidase / farnesylcysteine lyase: SS1G_07921, SS1G_13940.
* Lanosterol <=> 4,4-Dimethyl-5alpha-cholesta-8,14,24-trien-3beta-ol. Lanosterol + 6 Reduced ferredoxin + 6 H+ + 3 Oxygen <=> 4,4-Dimethyl-5alpha-cholesta-8,14,24-trien-3beta-ol + Formate + 6 Oxidized ferredoxin + 4 H2O (R12323, EC 1.14.15.36). Catalysed by sterol 14alpha-demethylase: SS1G_04805.
* Zymosterol <=> 5alpha-Cholest-8-en-3beta-ol. Zymosterol + NADPH + H+ <=> 5alpha-Cholest-8-en-3beta-ol + NADP+ (R07498, EC 1.3.1.72). Catalysed by Delta24-sterol reductase: SS1G_02891, SS1G_11755.
* Acyl-carrier protein + Malonyl-CoA <=> Malonyl-[acyl-carrier protein]. Malonyl-CoA + Acyl-carrier protein <=> CoA + Malonyl-[acyl-carrier protein] (R01626, EC 2.3.1.39). Catalysed by [acyl-carrier-protein] S-malonyltransferase: SS1G_08176.
* Acetyl-CoA + Oxaloacetate <=> Citrate. ATP + Citrate + CoA <=> ADP + Orthophosphate + Acetyl-CoA + Oxaloacetate (R00352, EC 2.3.3.8). Catalysed by ATP citrate (pro-S)-lyase: SS1G_02378, SS1G_02379.
* Acetyl-CoA <=> Malonyl-CoA. ATP + Acetyl-CoA + HCO3- <=> ADP + Orthophosphate + Malonyl-CoA (R00742, EC 6.4.1.2). Catalysed by acetyl-CoA carboxylase / biotin carboxylase 1: SS1G_06348.
* Acetaldehyde <=> Acetate. Acetaldehyde + NAD+ + H2O <=> Acetate + NADH + H+ (R00710, EC 1.2.1.3). Catalysed by aldehyde dehydrogenase (NAD+): SS1G_00782.
* Acetate <=> Acetyl-CoA. ATP + Acetate + CoA <=> AMP + Diphosphate + Acetyl-CoA (R00235, EC 6.2.1.1). Catalysed by acetyl-CoA synthetase: SS1G_05351.
* Propanoyl-CoA + Acetyl-CoA <=> 2-Methylacetoacetyl-CoA. Propanoyl-CoA + Acetyl-CoA <=> CoA + 2-Methylacetoacetyl-CoA (R00927, EC 2.3.1.16). Catalysed by acetyl-CoA acyltransferase 1: SS1G_00464, SS1G_04381, SS1G_08207.
* cis-beta-D-Glucosyl-2-hydroxycinnamate <=> cis-2-Hydroxycinnamate. cis-beta-D-Glucosyl-2-hydroxycinnamate + H2O <=> cis-2-Hydroxycinnamate + D-Glucose (R04998, EC 3.2.1.21). Catalysed by beta-glucosidase: SS1G_12622; beta-glucosidase: SS1G_01021, SS1G_05030, SS1G_05368, SS1G_06304, SS1G_07146, SS1G_07162, SS1G_07847, SS1G_09366, SS1G_13255, SS1G_14070.
* trans-Cinnamate <=> Cinnamoyl-CoA. ATP + trans-Cinnamate + CoA <=> AMP + Diphosphate + Cinnamoyl-CoA (R02255, EC 6.2.1.12). Catalysed by 4-coumarate--CoA ligase: SS1G_09295, SS1G_12801.
* Very-long-chain acyl-CoA + Malonyl-CoA <=> Very-long-chain 3-oxoacyl-CoA. Very-long-chain acyl-CoA + Malonyl-CoA <=> Very-long-chain 3-oxoacyl-CoA + CO2 + CoA (R10825, EC 2.3.1.199). Catalysed by fatty acid elongase 2: SS1G_01397; fatty acid elongase 3: SS1G_13908.
* Malonyl-CoA <=> Dodecanoyl-[acyl-carrier protein]. Malonyl-CoA + Acetyl-CoA <=> Dodecanoyl-[acyl-carrier protein] (R11671). Catalysed by 3-oxoacyl-[acyl-carrier protein] reductase: SS1G_06806, SS1G_12245, SS1G_13315; [acyl-carrier-protein] S-malonyltransferase: SS1G_08176.
* 4-Hydroxybenzoate + all-trans-Nonaprenyl diphosphate <=> 3-Nonaprenyl-4-hydroxybenzoate. all-trans-Nonaprenyl diphosphate + 4-Hydroxybenzoate <=> Diphosphate + 3-Nonaprenyl-4-hydroxybenzoate (R07273, EC 2.5.1.39). Catalysed by 4-hydroxybenzoate polyprenyltransferase: SS1G_06055, SS1G_09724, SS1G_10405.
* L-Aspartate <=> Oxaloacetate. L-Aspartate + 2-Oxoglutarate <=> Oxaloacetate + L-Glutamate (R00355, EC 2.6.1.1). Catalysed by aspartate aminotransferase, cytoplasmic: SS1G_14097; aspartate aminotransferase, mitochondrial: SS1G_03827.
* Oxaloacetate <=> Phosphoenolpyruvate. ATP + Oxaloacetate <=> ADP + Phosphoenolpyruvate + CO2 (R00341, EC 4.1.1.49). Catalysed by phosphoenolpyruvate carboxykinase (ATP): SS1G_02281.
* Pyruvate <=> Phosphoenolpyruvate. ATP + Pyruvate <=> ADP + Phosphoenolpyruvate (R00200, EC 2.7.1.40). Catalysed by pyruvate kinase: SS1G_04568.
* Pyruvate <=> Acetyl-CoA. Pyruvate + CoA + NAD+ <=> Acetyl-CoA + CO2 + NADH + H+ (R00209, EC 1.2.1.104). Catalysed by pyruvate dehydrogenase E1 component subunit alpha: SS1G_09626; pyruvate dehydrogenase E1 component subunit beta: SS1G_11343; dihydrolipoyl dehydrogenase: SS1G_11008; pyruvate dehydrogenase E2 component (dihydrolipoyllysine-residue acetyltransferase): SS1G_14074.
* Caffeate <=> Caffeoyl-CoA. ATP + Caffeate + CoA <=> AMP + Diphosphate + Caffeoyl-CoA (R01943, EC 6.2.1.12). Catalysed by 4-coumarate--CoA ligase: SS1G_09295, SS1G_12801.
* Ferulate <=> Feruloyl-CoA. ATP + Ferulate + CoA <=> AMP + Diphosphate + Feruloyl-CoA (R02194, EC 6.2.1.12). Catalysed by 4-coumarate--CoA ligase: SS1G_09295, SS1G_12801.
* Sinapate <=> Sinapoyl-CoA. ATP + Sinapate + CoA <=> AMP + Diphosphate + Sinapoyl-CoA (R02221, EC 6.2.1.12). Catalysed by 4-coumarate--CoA ligase: SS1G_09295, SS1G_12801.
* 5-Hydroxyferulic acid <=> 5-Hydroxyferuloyl-CoA. 5-Hydroxyferulic acid + CoA + ATP <=> 5-Hydroxyferuloyl-CoA + AMP + Diphosphate (R06583, EC 6.2.1.12). Catalysed by 4-coumarate--CoA ligase: SS1G_09295, SS1G_12801.
* 3,4-Dihydroxy-L-phenylalanine <=> Dopamine. 3,4-Dihydroxy-L-phenylalanine <=> Dopamine + CO2 (R02080, EC 4.1.1.28). Catalysed by aromatic-L-amino-acid/L-tryptophan decarboxylase: SS1G_02607.
* Dopamine <=> 3,4-Dihydroxyphenylacetaldehyde. Dopamine + H2O + Oxygen <=> 3,4-Dihydroxyphenylacetaldehyde + Ammonia + Hydrogen peroxide (R04300, EC 1.4.3.21). Catalysed by primary-amine oxidase: SS1G_04591, SS1G_11146, SS1G_12311.
* L-Tyrosine <=> 3,4-Dihydroxy-L-phenylalanine. L-Tyrosine + Oxygen <=> 3,4-Dihydroxy-L-phenylalanine + H2O (R00731, EC 1.14.18.1). Catalysed by tyrosinase: SS1G_01576, SS1G_04725, SS1G_13364, SS1G_14461.
* L-Tyrosine <=> 3-(4-Hydroxyphenyl)pyruvate. L-Tyrosine + 2-Oxoglutarate <=> 3-(4-Hydroxyphenyl)pyruvate + L-Glutamate (R00734, EC 2.6.1.1, 2.6.1.5, 2.6.1.57, 2.6.1.9). Catalysed by histidinol-phosphate aminotransferase: SS1G_01973; aromatic amino acid aminotransferase I / 2-aminoadipate transaminase: SS1G_10035; aspartate aminotransferase, cytoplasmic: SS1G_14097; aspartate aminotransferase, mitochondrial: SS1G_03827.
* L-Tyrosine <=> Tyramine. L-Tyrosine <=> Tyramine + CO2 (R00736, EC 4.1.1.28). Catalysed by aromatic-L-amino-acid/L-tryptophan decarboxylase: SS1G_02607.
* Tyramine <=> Dopamine. Tyramine + Oxygen + NADH + H+ <=> Dopamine + NAD+ + H2O (R02383, EC 1.14.18.1). Catalysed by tyrosinase: SS1G_01576, SS1G_04725, SS1G_13364, SS1G_14461.
* Geranylgeranyl diphosphate <=> all-trans-Hexaprenyl diphosphate. Geranylgeranyl diphosphate + 2 Isopentenyl diphosphate <=> all-trans-Hexaprenyl diphosphate + 2 Diphosphate (R09246, EC 2.5.1.82). Catalysed by hexaprenyl diphosphate synthase: SS1G_11088.
* Dimethylallyl diphosphate <=> tRNA containing 6-isopentenyladenosine. Dimethylallyl diphosphate + tRNA adenine <=> Diphosphate + tRNA containing 6-isopentenyladenosine (R01122, EC 2.5.1.75). Catalysed by tRNA dimethylallyltransferase: SS1G_00629.
* Menaquinone <=> Menaquinol. Menaquinone + H+ + NADH <=> Menaquinol + NAD+ (R02964, EC 1.6.5.2). Catalysed by NAD(P)H dehydrogenase (quinone): SS1G_14285.
* Phylloquinol <=> Phylloquinone. Phylloquinone + NADH + H+ <=> Phylloquinol + NAD+ (R03816, EC 1.6.5.2). Catalysed by NAD(P)H dehydrogenase (quinone): SS1G_14285.
* Roquefortine D <=> Roquefortine C (R12440, EC 1.-.-.-). Catalysed by gliotoxin/aspirochlorine/mycotoxins biosynthesis cytochrome P450 monooxygenase: SS1G_08565.
* Histidyltryptophyldiketopiperazine <=> Dehydrohistidyltryptophyldiketopiperazine (R12438, EC 1.-.-.-). Catalysed by gliotoxin/aspirochlorine/mycotoxins biosynthesis cytochrome P450 monooxygenase: SS1G_08565.
* L-Glutamate <=> 2-Oxoglutarate. 2 L-Glutamate + NAD+ <=> L-Glutamine + 2-Oxoglutarate + NADH + H+ (R00093, EC 1.4.1.14). Catalysed by glutamate synthase (NADH): SS1G_07849.
* 2-Oxoglutarate <=> (R)-2-Hydroxybutane-1,2,4-tricarboxylate. Acetyl-CoA + H2O + 2-Oxoglutarate <=> (R)-2-Hydroxybutane-1,2,4-tricarboxylate + CoA (R00271, EC 2.3.3.14). Catalysed by homocitrate synthase: SS1G_14306.
* (R)-2-Hydroxybutane-1,2,4-tricarboxylate <=> (Z)-But-1-ene-1,2,4-tricarboxylate. (R)-2-Hydroxybutane-1,2,4-tricarboxylate <=> (Z)-But-1-ene-1,2,4-tricarboxylate + H2O (R03444, EC 4.2.1.-). Catalysed by homoaconitase: SS1G_10635.
* 2-Oxoglutarate <=> Succinyl-CoA. 2-Oxoglutarate + CoA + NAD+ <=> Succinyl-CoA + CO2 + NADH + H+ (R08549, EC 1.2.1.105). Catalysed by 2-oxoglutarate dehydrogenase E1 component: SS1G_05934; dihydrolipoyl dehydrogenase: SS1G_11008; 2-oxoglutarate dehydrogenase E2 component (dihydrolipoamide succinyltransferase): SS1G_10957.
* L-Glutamate <=> L-Glutamyl 5-phosphate. ATP + L-Glutamate <=> ADP + L-Glutamyl 5-phosphate (R00239, EC 2.7.2.11). Catalysed by glutamate 5-kinase: SS1G_08651.
* L-Glutamate <=> N-Acetyl-L-glutamate. Acetyl-CoA + L-Glutamate <=> CoA + N-Acetyl-L-glutamate (R00259, EC 2.3.1.1). Catalysed by amino-acid N-acetyltransferase: SS1G_13991; glutamate N-acetyltransferase / amino-acid N-acetyltransferase: SS1G_00621, SS1G_03359.
* N-Acetyl-L-glutamate <=> N-Acetyl-L-glutamate 5-phosphate. ATP + N-Acetyl-L-glutamate <=> ADP + N-Acetyl-L-glutamate 5-phosphate (R02649, EC 2.7.2.8). Catalysed by N-acetyl-gamma-glutamyl-phosphate reductase / acetylglutamate kinase: SS1G_05107.
* Uroporphyrinogen I <=> Coproporphyrinogen I. Uroporphyrinogen I <=> Coproporphyrinogen I + 4 CO2 (R04972, EC 4.1.1.37). Catalysed by uroporphyrinogen decarboxylase: SS1G_14280.
* Coproporphyrinogen III <=> Coproporphyrin III. Coproporphyrinogen III + 3 Oxygen <=> Coproporphyrin III + 3 Hydrogen peroxide (R04178, EC 1.3.3.15). Catalysed by protoporphyrinogen/coproporphyrinogen III oxidase: SS1G_10041.
* Heme <=> Heme O. Heme + H2O + trans,trans-Farnesyl diphosphate <=> Heme O + Diphosphate (R07411, EC 2.5.1.141). Catalysed by heme o synthase: SS1G_04105.
* Heme O <=> Heme A. Heme O + H2O + 2 Acceptor <=> Heme A + 2 Reduced acceptor (R07412, EC 1.17.99.9). Catalysed by heme a synthase: SS1G_02124.
* 3-Phospho-D-glycerate <=> 3-Phospho-D-glyceroyl phosphate. ATP + 3-Phospho-D-glycerate <=> ADP + 3-Phospho-D-glyceroyl phosphate (R01512, EC 2.7.2.3). Catalysed by phosphoglycerate kinase: SS1G_01105.
* 3-Phospho-D-glycerate <=> 3-Phosphonooxypyruvate. 3-Phospho-D-glycerate + NAD+ <=> 3-Phosphonooxypyruvate + NADH + H+ (R01513, EC 1.1.1.95). Catalysed by D-3-phosphoglycerate dehydrogenase / 2-oxoglutarate reductase: SS1G_00194, SS1G_09516.
* L-Serine <=> Pyruvate. L-Serine <=> Pyruvate + Ammonia (R00220, EC 4.3.1.17, 4.3.1.19). Catalysed by threonine dehydratase: SS1G_03854, SS1G_13109; L-serine/L-threonine ammonia-lyase: SS1G_06079.
* L-Serine <=> O-Phospho-L-serine. O-Phospho-L-serine + H2O <=> L-Serine + Orthophosphate (R00582, EC 3.1.3.3). Catalysed by phosphoserine phosphatase: SS1G_04321.
* O-Phospho-L-serine <=> 3-Phosphonooxypyruvate. O-Phospho-L-serine + 2-Oxoglutarate <=> 3-Phosphonooxypyruvate + L-Glutamate (R04173, EC 2.6.1.52). Catalysed by phosphoserine aminotransferase: SS1G_09049.
* L-Serine <=> L-Cysteine. L-Serine + Hydrogen sulfide <=> L-Cysteine + H2O (R00891, EC 4.2.1.22). Catalysed by cystathionine beta-synthase: SS1G_08916.
* L-Serine <=> L-Cystathionine. L-Serine + L-Homocysteine <=> L-Cystathionine + H2O (R01290, EC 4.2.1.22). Catalysed by cystathionine beta-synthase: SS1G_08916.
* L-Cystathionine <=> L-Cysteine. L-Cystathionine + H2O <=> L-Cysteine + Ammonia + 2-Oxobutanoate (R01001, EC 4.4.1.1). Catalysed by cystathionine gamma-lyase: SS1G_01702.
* L-Cystathionine <=> L-Homocysteine. L-Cystathionine + H2O <=> L-Homocysteine + Ammonia + Pyruvate (R01286, EC 4.4.1.13). Catalysed by cysteine-S-conjugate beta-lyase: SS1G_09924.
* 2-Oxo-5-methylthiopentanoic acid <=> Homomethionine. 2-Oxo-5-methylthiopentanoic acid + L-Amino acid <=> Homomethionine + 2-Oxo acid (R08622, EC 2.6.1.-). Catalysed by branched-chain amino acid aminotransferase: SS1G_06885, SS1G_10547, SS1G_12816.
* L-Homocysteine <=> L-Methionine. 5-Methyltetrahydropteroyltri-L-glutamate + L-Homocysteine <=> Tetrahydropteroyltri-L-glutamate + L-Methionine (R04405, EC 2.1.1.14). Catalysed by 5-methyltetrahydropteroyltriglutamate--homocysteine methyltransferase: SS1G_10919.
* L-Homocysteine <=> L-Methionine. S-Methyl-L-methionine + L-Homocysteine <=> 2 L-Methionine (R11063, EC 2.1.1.10). Catalysed by homocysteine S-methyltransferase: SS1G_04608.
* 2-Phospho-D-glycerate <=> Phosphoenolpyruvate. 2-Phospho-D-glycerate <=> Phosphoenolpyruvate + H2O (R00658, EC 4.2.1.11). Catalysed by enolase 1/2/3: SS1G_04072.
* 2-Phospho-D-glycerate <=> 3-Phospho-D-glycerate (R01518, EC 5.4.2.12). Catalysed by 2,3-bisphosphoglycerate-independent phosphoglycerate mutase: SS1G_11015.
* Ammonia <=> L-Glutamine. L-Glutamine + H2O <=> L-Glutamate + Ammonia (R00256, EC 6.3.5.5). Catalysed by carbamoyl-phosphate synthase large subunit: SS1G_04454; carbamoyl-phosphate synthase small subunit: SS1G_04214; carbamoyl-phosphate synthase / aspartate carbamoyltransferase: SS1G_08553.
* L-Proline <=> (S)-1-Pyrroline-5-carboxylate. L-Proline + NAD+ <=> (S)-1-Pyrroline-5-carboxylate + NADH + H+ (R01248, EC 1.5.1.2). Catalysed by pyrroline-5-carboxylate reductase: SS1G_03681, SS1G_09630, SS1G_10564, SS1G_10864.
* L-Proline <=> (S)-1-Pyrroline-5-carboxylate. L-Proline + NADP+ <=> (S)-1-Pyrroline-5-carboxylate + NADPH + H+ (R01251, EC 1.5.1.2). Catalysed by pyrroline-5-carboxylate reductase: SS1G_03681, SS1G_09630, SS1G_10564, SS1G_10864.
* L-Proline <=> (S)-1-Pyrroline-5-carboxylate. L-Proline + Quinone <=> (S)-1-Pyrroline-5-carboxylate + Hydroquinone (R01253, EC 1.5.5.2). Catalysed by proline dehydrogenase: SS1G_03682.
* ATP + Glycerol <=> ADP + sn-Glycerol 3-phosphate (R00847, EC 2.7.1.30). Catalysed by glycerol kinase: SS1G_00451, SS1G_05318.
* Links sn-Glycerol 3-phosphate and Glycerol. sn-Glycerol 3-phosphate + H2O <=> Glycerol + Orthophosphate (R00841, EC 3.1.3.21). Catalysed by glycerol-1-phosphatase: SS1G_01563.
* ATP + Glycerone <=> ADP + Glycerone phosphate (R01011, EC 2.7.1.29). Catalysed by triose/dihydroxyacetone kinase / FAD-AMP lyase (cyclizing): SS1G_03255.
* ADP <=> ATP. ATP + H2O <=> ADP + Orthophosphate (R00086, EC 3.6.1.5). Catalysed by Golgi apyrase: SS1G_08469.
* Links 1-Acylglycerol and Glycerol. 1-Acylglycerol + H2O <=> Glycerol + Fatty acid (R01351, EC 3.1.1.23). Catalysed by acylglycerol lipase: SS1G_12434; acylglycerol lipase: SS1G_00437.
* Links D-Glyceraldehyde and D-Glycerate. D-Glyceraldehyde + NAD+ + H2O <=> D-Glycerate + NADH + H+ (R01752, EC 1.2.1.3). Catalysed by aldehyde dehydrogenase (NAD+): SS1G_00782.
* Links Glycerol and Glycerone. Glycerol + NADP+ <=> Glycerone + NADPH + H+ (R01039, EC 1.1.1.156). Catalysed by glycerol 2-dehydrogenase (NADP+): SS1G_06740.
* Links Triacylglycerol and 1,2-Diacyl-sn-glycerol. Triacylglycerol + H2O <=> 1,2-Diacyl-sn-glycerol + Fatty acid (R02250, EC 3.1.1.3). Catalysed by triacylglycerol lipase: SS1G_00888; TAG lipase / steryl ester hydrolase / phospholipase A2 / LPA acyltransferase: SS1G_04723; TAG lipase / lysophosphatidylethanolamine acyltransferase: SS1G_06693; lipase ATG15: SS1G_00233, SS1G_03160.
* 1,2-Diacyl-sn-glycerol <=> Phosphatidate. Phosphatidate + H2O <=> 1,2-Diacyl-sn-glycerol + Orthophosphate (R02239, EC 3.1.3.4). Catalysed by phosphatidate phosphatase LPIN: SS1G_06175; diacylglycerol diphosphate phosphatase / phosphatidate phosphatase: SS1G_05237, SS1G_09506.
* Phosphatidylserine <=> Phosphatidylethanolamine. Phosphatidylserine <=> Phosphatidylethanolamine + CO2 (R02055, EC 4.1.1.65). Catalysed by phosphatidylserine decarboxylase: SS1G_04563, SS1G_07010, SS1G_10475.
* Phosphatidylethanolamine <=> Phosphatidate. Phosphatidylethanolamine + H2O <=> Ethanolamine + Phosphatidate (R02051, EC 3.1.4.4). Catalysed by phospholipase D1/2: SS1G_01809, SS1G_04964, SS1G_08193.
* Phosphatidate <=> CDP-diacylglycerol. CTP + Phosphatidate <=> Diphosphate + CDP-diacylglycerol (R01799, EC 2.7.7.41). Catalysed by phosphatidate cytidylyltransferase: SS1G_08431.
* Phosphatidylcholine <=> Phosphatidate. Phosphatidylcholine + H2O <=> Phosphatidate + Choline (R01310, EC 3.1.4.4). Catalysed by phospholipase D1/2: SS1G_01809, SS1G_04964, SS1G_08193.
* Phosphatidate <=> 1-Acyl-sn-glycerol 3-phosphate. Phosphatidate + CoA <=> 1-Acyl-sn-glycerol 3-phosphate + Acyl-CoA (R02241, EC 2.3.1.51). Catalysed by lysophosphatidate acyltransferase: SS1G_08880; lysophospholipid acyltransferase: SS1G_00426; TAG lipase / steryl ester hydrolase / phospholipase A2 / LPA acyltransferase: SS1G_04723; 1-acylglycerol-3-phosphate O-acyltransferase: SS1G_08688.
* Phosphatidylcholine <=> 1,2-Diacyl-sn-glycerol. Phosphatidylcholine + H2O <=> 1,2-Diacyl-sn-glycerol + Choline phosphate (R01312, EC 3.1.4.3). Catalysed by phospholipase C: SS1G_00272.
* Links 1,2-Diacyl-sn-glycerol and Triacylglycerol. Phospholipid + 1,2-Diacyl-sn-glycerol <=> Lysophospholipid + Triacylglycerol (R05333, EC 2.3.1.158). Catalysed by phospholipid:diacylglycerol acyltransferase: SS1G_11136.
* Links Triacylglycerol and 1,2-Diacyl-sn-glycerol. Triacylglycerol + CoA <=> 1,2-Diacyl-sn-glycerol + Acyl-CoA (R02251, EC 2.3.1.20). Catalysed by diacylglycerol O-acyltransferase 1: SS1G_13567.
* 1,2-Diacyl-sn-glycerol <=> Phosphatidate. CTP + 1,2-Diacyl-sn-glycerol <=> CDP + Phosphatidate (R09944, EC 2.7.1.174). Catalysed by diacylglycerol kinase (CTP): SS1G_12219.
* Phosphatidylcholine <=> (9Z,12Z,15Z)-Octadecatrienoic acid. Phosphatidylcholine + H2O <=> 1-Acyl-sn-glycero-3-phosphocholine + (9Z,12Z,15Z)-Octadecatrienoic acid (R07859, EC 3.1.1.4). Catalysed by TAG lipase / steryl ester hydrolase / phospholipase A2 / LPA acyltransferase: SS1G_04723; cytosolic phospholipase A2: SS1G_13344.
* Phosphatidylethanolamine <=> 1,2-Diacyl-sn-glycerol. Phosphatidylethanolamine + H2O <=> 1,2-Diacyl-sn-glycerol + Ethanolamine phosphate (R02052, EC 3.1.4.3). Catalysed by phospholipase C: SS1G_00272.
* Phosphatidylethanolamine <=> Phosphatidyl-N-methylethanolamine. S-Adenosyl-L-methionine + Phosphatidylethanolamine <=> S-Adenosyl-L-homocysteine + Phosphatidyl-N-methylethanolamine (R02056, EC 2.1.1.17). Catalysed by phosphatidylethanolamine/phosphatidyl-N-methylethanolamine N-methyltransferase: SS1G_14416.
* Phosphatidyl-N-methylethanolamine <=> Phosphatidyl-N-dimethylethanolamine. S-Adenosyl-L-methionine + Phosphatidyl-N-methylethanolamine <=> S-Adenosyl-L-homocysteine + Phosphatidyl-N-dimethylethanolamine (R03424, EC 2.1.1.71). Catalysed by phosphatidylethanolamine/phosphatidyl-N-methylethanolamine N-methyltransferase: SS1G_14416.
* Phosphatidyl-N-dimethylethanolamine <=> Phosphatidylcholine. S-Adenosyl-L-methionine + Phosphatidyl-N-dimethylethanolamine <=> S-Adenosyl-L-homocysteine + Phosphatidylcholine (R01320, EC 2.1.1.71). Catalysed by phosphatidylethanolamine/phosphatidyl-N-methylethanolamine N-methyltransferase: SS1G_14416.
* Phosphatidylethanolamine <=> 1,2-Diacyl-sn-glycerol. CDP-ethanolamine + 1,2-Diacyl-sn-glycerol <=> CMP + Phosphatidylethanolamine (R02057, EC 2.7.8.1). Catalysed by ethanolaminephosphotransferase: SS1G_02554.
* ADP <=> ATP. ATP + NDP <=> ADP + Nucleoside triphosphate (R00331, EC 2.7.4.6). Catalysed by nucleoside-diphosphate kinase: SS1G_01679.
* L-Ornithine <=> L-Glutamate 5-semialdehyde. L-Ornithine + 2-Oxoglutarate <=> L-Glutamate 5-semialdehyde + L-Glutamate (R00667, EC 2.6.1.13). Catalysed by ornithine--oxo-acid transaminase: SS1G_11230.
* L-Glutamate 5-semialdehyde <=> L-Glutamyl 5-phosphate. L-Glutamate 5-semialdehyde + Orthophosphate + NADP+ <=> L-Glutamyl 5-phosphate + NADPH + H+ (R03313, EC 1.2.1.41). Catalysed by glutamate-5-semialdehyde dehydrogenase: SS1G_08171.
* N-Acetyl-L-glutamate 5-semialdehyde <=> N-Acetyl-L-glutamate 5-phosphate. N-Acetyl-L-glutamate 5-semialdehyde + Orthophosphate + NADP+ <=> N-Acetyl-L-glutamate 5-phosphate + NADPH + H+ (R03443, EC 1.2.1.38). Catalysed by N-acetyl-gamma-glutamyl-phosphate reductase / acetylglutamate kinase: SS1G_05107.
* L-Ornithine <=> Putrescine. L-Ornithine <=> Putrescine + CO2 (R00670, EC 4.1.1.17). Catalysed by ornithine decarboxylase: SS1G_12207.

Name of this pathway: Biosynthesis of secondary metabolites - Sclerotinia sclerotiorum
KEGG pathway ssl01110
